Citrate cycle (TCA cycle) in Rhodospirillum rubrum ATCC 11170
Subsystem of KBase model GCF_000013085.1, a genome-scale metabolic model of Rhodospirillum rubrum ATCC 11170. It holds 11 reactions and 10 genes.
The model file names no subsystems; reactions are grouped by the subsystem or pathway that their identifiers have in BiGG, VMH, KEGG or MetaCyc, so a group may be only a fragment of its pathway.

- NAD + L-Malate <=> NADH + Oxaloacetate + H+ in the cytosol. (S)-malate:NAD+ oxidoreductase (EC 1.1.1.299, 1.1.1.37), encoded by Rru_A1210.
- H2O + Acetyl-CoA + Oxaloacetate => CoA + H+ + Citrate in the cytosol. acetyl-CoA:oxaloacetate C-acetyltransferase (thioester-hydrolysing) (EC 2.3.3.1, 2.3.3.16, 2.3.3.3), encoded by Rru_A1600.
- Citrate <=> H2O + cis-Aconitate in the cytosol. citrate hydro-lyase (cis-aconitate-forming) (EC 4.2.1.3, 4.2.1.4), encoded by Rru_A3511.
- Isocitrate <=> H2O + cis-Aconitate in the cytosol. isocitrate hydro-lyase (cis-aconitate-forming) (EC 4.2.1.3), encoded by Rru_A3511.
- ATP + CoA + Succinate <=> ADP + Phosphate + Succinyl-CoA in the cytosol. Succinate:CoA ligase (ADP-forming) (EC 6.2.1.5), encoded by Rru_A1211 and Rru_A1212.
- Succinyl-CoA + Dihydrolipoamide <=> CoA + S-Succinyldihydrolipoamide in the cytosol. succinyl-CoA:enzyme N6-(dihydrolipoyl)lysine S-succinyltransferase (EC 2.3.1.61), encoded by Rru_A1214.
- Lipoamide + 3-Carboxy-1-hydroxypropyl-ThPP <=> TPP + S-Succinyldihydrolipoamide in the cytosol. 3-Carboxy-1-hydroxypropyl-ThPP:lipoamde (EC 1.2.4.2), encoded by Rru_A1213.
- 2-Oxoglutarate + TPP + H+ => CO2 + 3-Carboxy-1-hydroxypropyl-ThPP in the cytosol. 2-Oxoglutarate:Thiamin diphosphate 2-oxidoreductase(decarboxylating (EC 1.2.4.2), encoded by Rru_A1213.
- L-Malate <=> H2O + Fumarate in the cytosol. (S)-malate hydro-lyase (fumarate-forming) (EC 4.2.1.2), encoded by Rru_A2206 or Rru_A2129.
- NADP + Isocitrate <=> NADPH + H+ + Oxalosuccinate in the cytosol. Isocitrate:NADP+ oxidoreductase (decarboxylating) (EC 1.1.1.42), encoded by Rru_A0356.
- H+ + Oxalosuccinate => CO2 + 2-Oxoglutarate in the cytosol. oxalosuccinate carboxy-lyase (2-oxoglutarate-forming) (EC 1.1.1.42, 4.1.1.-), encoded by Rru_A0356.